One subsystem of GCA_000742135.1 (dienerlab/2026_strain_course), a genome-scale metabolic model of an organism or community that the file does not name: 5 reactions and 6 genes.

1. hydrogen:ferredoxin oxidoreductase, EC 1.12.7.2
   2 H+ + 2 Reducedferredoxin -> 2 Oxidizedferredoxin + H2  (cytosol)
   Genes: KN046818_1_3524 and KN046818_1_3525 and (KN046818_1_3526 or KN046818_1_3923) and KN046818_1_3528 and KN046818_1_3529
   KEGG R00019; MetaNetX MNXR100757

2. ferredoxin hydrogenase (chemiosmosis), EC 1.12.7.2
   4 H+ [cytosol] + 2 Reducedferredoxin [cytosol] <-> 2 H+ [extracellular space] + 2 Oxidizedferredoxin [cytosol] + H2 [cytosol]
   Genes: KN046818_1_3524 and KN046818_1_3525 and (KN046818_1_3526 or KN046818_1_3923) and KN046818_1_3528 and KN046818_1_3529

3. hydrogenase (ubiquinone-8: 2 protons) (periplasm), EC 1.12.7.2
   2 H+ [cytosol] + H2 [cytosol] + Ubiquinone-8 [cytosol] -> 2 H+ [extracellular space] + Ubiquinol-8 [cytosol]
   Genes: KN046818_1_3524 and KN046818_1_3525 and (KN046818_1_3526 or KN046818_1_3923) and KN046818_1_3528 and KN046818_1_3529

4. Hydrogenase (menaquinone8: 2 protons) (periplasm), EC 1.12.7.2
   2 H+ [cytosol] + H2 [cytosol] + Menaquinone 8 [cytosol] -> 2 H+ [extracellular space] + Menaquinol 8 [cytosol]
   Genes: KN046818_1_3524 and KN046818_1_3525 and (KN046818_1_3526 or KN046818_1_3923) and KN046818_1_3528 and KN046818_1_3529

5. Hydrogenase (Demethylmenaquinone-8: 2 protons) (periplasm), EC 1.12.7.2
   2 H+ [cytosol] + H2 [cytosol] + 2-Demethylmenaquinone 8 [cytosol] -> 2 H+ [extracellular space] + 2-Demethylmenaquinol 8 [cytosol]
   Genes: KN046818_1_3524 and KN046818_1_3525 and (KN046818_1_3526 or KN046818_1_3923) and KN046818_1_3528 and KN046818_1_3529

Subsystem: hydrogen production III